Glycolysis / Gluconeogenesis in Corynebacterium ulcerans FRC58
Subsystem of 1408268.58 (emmamglass/Bacterial_Pathogens_GENRE_Database), a genome-scale metabolic model of Corynebacterium ulcerans FRC58. It holds 30 reactions and 39 genes.
The model file names no subsystems; reactions are grouped by the subsystem or pathway that their identifiers have in BiGG, VMH, KEGG or MetaCyc, so a group may be only a fragment of its pathway.
The model names genes by KEGG entries, such as reh:H16_A0493. These are probably homologs, not this organism's own genes.

reaction | equation | compartment | EC | gene rule | PMID
rxn35234_c: 2-Phospho-D-glycerate 2,3-phosphomutase | 3-Phosphoglycerate ⇌ 2-Phospho-D-glycerate | cytosol | 5.4.2.1, 5.4.2.11, 5.4.2.12 | reh:H16_A0493 or ccx:COCOR_06767 or cue:CULC0102_0351 | -
rxn37953_c: 14-3-2-protein | 2-Phospho-D-glycerate ⇌ H2O + Phosphoenolpyruvate | cytosol | 4.2.1.11 | cul:CULC22_00771 | -
rxn35242_c: ATP:pyruvate 2-O-phosphotransferase | ADP + Phosphoenolpyruvate + H+ ⇌ ATP + Pyruvate | cytosol | 2.7.1.40 | cul:CULC22_01467 | -
rxn31361_c: pyruvate dehydrogenase E1 component alpha subunit | TPP + Pyruvate + H+ → 2-Hydroxyethyl-ThPP + CO2 | cytosol | 1.2.4.1, 2.2.1.6, 4.1.1.1 | cul:CULC22_01599 or cul:CULC22_00952 or cul:CULC22_00953 | -
rxn34254_c: 2-(alpha-Hydroxyethyl)thiamine diphosphate:lipoamide | Lipoamide + 2-Hydroxyethyl-ThPP ⇌ TPP + S-Acetyldihydrolipoamide | cytosol | 1.2.4.1 | cul:CULC22_01599 | -
rxn34240_c: (S)-Lactate:NAD+ oxidoreductase | L-Lactate + NAD ⇌ NADH + Pyruvate + H+ | cytosol | 1.1.1.27 | cuc:CULC809_02073 or cue:CULC0102_0393 | -
rxn00305_c: Gtp:Oxaloacetate Carboxy-Lyase (Adding Gtp;Phosphoenolpyruvate-Forming) | Oxaloacetate + GTP ⇌ CO2 + GDP + Phosphoenolpyruvate | cytosol | 4.1.1.32 | cuq:Cul210931_2109 or tbz:BK011_03200 | -
rxn31329_c: Enzyme N6-(Dihydrolipoyl)Lysine:Nad+ Oxidoreductase; Dihydrolipoyl Dehydrogenase | Dihydrolipoamide-E + NAD ⇌ Enzyme N6-(lipoyl)lysine + NADH + H+ | cytosol | 1.8.1.4 | lil:LA_2115 or ehr:EHR_12850 or dru:Desru_3401 or cul:CULC22_00287 | -
rxn38034_c: ALCOHOL-DEHYDROG-RXN | Ethanol + NAD ⇌ Acetaldehyde + NADH + H+ | cytosol | 1.1.1.1, 1.1.1.71 | nzo:SAMEA4504057_0298 or cuz:Cul05146_2087 | -
rxn31363_c: Aldehyde Dehydrogenase, Putative / Antiquitin, Putative | H2O + NADP + Acetaldehyde ⇌ NADPH + Acetate + 2 H+ | cytosol | 1.2.1.3, 1.2.1.4, 1.2.1.5 | cul:CULC22_02123 | -
rxn00519_c: Itp:Oxaloacetate Carboxy-Lyase (Adding Itp; Phosphoenolpyruvate-Forming) | ITP + Oxaloacetate → IDP + CO2 + Phosphoenolpyruvate | cytosol | 4.1.1.32 | cuq:Cul210931_2109 or tbz:BK011_03200 | -
rxn15095_c: Alpha-D-Glucose-1-Phosphate Phosphohydrolase | H2O + Glucose-1-phosphate → Phosphate + ALPHA-D-GLUCOSE | cytosol | 3.1.3.10 | ngv:CDO52_24030 | -
rxn38359_c: ATP:alpha-D-glucose 6-phosphotransferase | ALPHA-D-GLUCOSE + ATP ⇌ ADP + H+ + 6-O-phosphonato-alpha-D-glucopyranose | cytosol | 2.7.1.1, 2.7.1.2 | cuz:Cul05146_2279 or cul:CULC22_01535 | -
rxn38399_c: RXN-6182 | 6-O-phosphonato-alpha-D-glucopyranose ⇌ 6-O-phosphonato-beta-D-fructofuranose | cytosol | 5.3.1.9 | cuq:Cul210931_0686 or ace:Acel_0467 | -
rxn30665_c: D-fructose 1,6-diphosphatase | 1,6-di-O-phosphonato-beta-D-fructofuranose + H2O ⇌ 6-O-phosphonato-beta-D-fructofuranose + Phosphate | cytosol | 3.1.3.11 | cuc:CULC809_00782 | -
rxn38004_c: 6-phosphofructokinase | ATP + 6-O-phosphonato-beta-D-fructofuranose ⇌ ADP + H+ + 1,6-di-O-phosphonato-beta-D-fructofuranose | cytosol | 2.7.1.11 | cuc:CULC809_00926 | -
rxn38097_c: 1,6-Diphosphofructose aldolase | 1,6-di-O-phosphonato-beta-D-fructofuranose ⇌ Glycerone-phosphate + Glyceraldehyde3-phosphate | cytosol | 4.1.2.13 | cul:CULC22_02095 | -
rxn33035_c: Triosephosphate Isomerase | Glyceraldehyde3-phosphate ⇌ Glycerone-phosphate | cytosol | 5.3.1.1 | nmo:Nmlp_3286 or cul:CULC22_01220 | -
rxn38113_c: 3-phosphoglyceraldehyde dehydrogenase | NAD + Phosphate + Glyceraldehyde3-phosphate ⇌ 1,3-Bisphospho-D-glycerate + NADH + H+ | cytosol | 1.2.1.12, 1.2.1.59 | cuc:CULC809_01209 or cuq:Cul210931_0737 | -
rxn38257_c: 3-PGK | ATP + 3-Phosphoglycerate ⇌ ADP + 1,3-Bisphospho-D-glycerate | cytosol | 2.7.2.3 | cuq:Cul210931_1171 or dsd:GD606_04755 | -
rxn15363_c: Protein-N(pai)-phosphohistidine:sugar N(pai)-phosphotransferase | Protein N-pros-phosphohistidine + ALPHA-D-GLUCOSE ⇌ Protein histidine + 6-O-phosphonato-alpha-D-glucopyranose | cytosol | 2.7.1.69 | cuq:Cul210931_0172 | -
rxn06678_c: Protein-N(pai)-phosphohistidine:sugar N(pai)-phosphotransferase | Salicin + Protein N-pros-phosphohistidine ⇌ Salicin-6P + Protein histidine | cytosol | 2.7.1.69 | cuq:Cul210931_0172 | -
rxn06860_c: Protein-N(pai)-phosphohistidine:sugar N(pai)-phosphotransferase | Ursin + Protein N-pros-phosphohistidine ⇌ Arbutin-6P + Protein histidine | cytosol | 2.7.1.69 | cuq:Cul210931_0172 | -
rxn15314_c: Polyphosphate:D-glucose 6-phosphotransferase | ALPHA-D-GLUCOSE → 6-O-phosphonato-alpha-D-glucopyranose | cytosol | 2.7.1.63 | cul:CULC22_01317 | -
rxn34185_c: Aldose 1-epimerase | D-Glucose ⇌ beta-D-Glucose | cytosol | 5.1.3.3 | cuq:Cul210931_0855 | -
rxn33404_c: Glucokinase | beta-D-Glucose + ATP ⇌ ADP + H+ + beta-D-Glucose 6-phosphate | cytosol | 2.7.1.1, 2.7.1.2 | cuz:Cul05146_2279 or cul:CULC22_01535 | -
rxn34220_c: Glucose-6-Phosphate Isomerase | D-glucose-6-phosphate ⇌ beta-D-Glucose 6-phosphate | cytosol | 5.1.3.15, 5.3.1.9 | cuq:Cul210931_0686 or ace:Acel_0467 or cul:CULC22_02317 | -
rxn33486_c: Glucose-6-Phosphate Isomerase | beta-D-Glucose 6-phosphate ⇌ D-fructose-6-phosphate | cytosol | 5.3.1.9 | cuq:Cul210931_0686 or ace:Acel_0467 | -
rxn06120_c: Polyphosphate:D-glucose 6-phosphotransferase | beta-D-Glucose → beta-D-Glucose 6-phosphate | cytosol | 2.7.1.63 | cul:CULC22_01317 | -
rxn33867_c: Phosphoglucomutase | Glucose-1-phosphate ⇌ D-glucose-6-phosphate | cytosol | 5.4.2.2, 5.4.2.5 | salx:SALLE_v1c03860 or cuz:Cul05146_1864 | -

Genes: reh:H16_A0493, ccx:COCOR_06767, cue:CULC0102_0351, lil:LA_2115, ehr:EHR_12850, dru:Desru_3401, cul:CULC22_00287, cul:CULC22_01599, cul:CULC22_00952, cul:CULC22_00953, cuc:CULC809_01209, cuq:Cul210931_0737, cuc:CULC809_00782, cul:CULC22_01467, cuq:Cul210931_0686, ace:Acel_0467, cul:CULC22_02317, nzo:SAMEA4504057_0298, cuz:Cul05146_2087, cuq:Cul210931_2109, tbz:BK011_03200, cul:CULC22_02095, cuz:Cul05146_2279, cul:CULC22_01535, ngv:CDO52_24030, cul:CULC22_01317, nmo:Nmlp_3286, cul:CULC22_01220, cuc:CULC809_00926, cuc:CULC809_02073, cue:CULC0102_0393, cuq:Cul210931_1171, dsd:GD606_04755, cuq:Cul210931_0855, salx:SALLE_v1c03860, cuz:Cul05146_1864, cuq:Cul210931_0172, cul:CULC22_02123, cul:CULC22_00771